1262770.0 (lanl/friendlyNets): Glycerophospholipid metabolism
Organism: Clostridium sp. CAG:1024
3 reactions and 1 gene.
The model file names no subsystems; reactions are grouped by the subsystem or pathway that their identifiers have in BiGG, VMH, KEGG or MetaCyc, so a group may be only a fragment of its pathway.

1. sn-Glycero-3-phosphocholine glycerophosphohydrolase, EC 3.1.4.2, 3.1.4.46
   Glycerophosphocholine + H2O => Choline + H+ + Glycerol-3-phosphate  (cytosol)
   Genes: CCX42979.1

2. CDPglycerol phosphoglycerohydrolase, EC 3.6.1.16
   CMP + 2 H+ + Glycerol-3-phosphate => H2O + CDPglycerol  (cytosol)

3. sn-Glycero-3-phosphoethanolamine glycerophosphohydrolase, EC 3.1.4.2, 3.1.4.46
   H2O + Glycerophosphoethanolamine => Aminoethanol + H+ + Glycerol-3-phosphate  (cytosol)
   Genes: CCX42979.1